One subsystem of Staphylococcus_epidermidis (RamanLab/Metabolic-Modelling-of-the-ISS-Microbiome), a genome-scale metabolic model of Staphylococcus epidermidis: 12 reactions and 10 genes.
The model file names no subsystems; reactions are grouped by the subsystem or pathway that their identifiers have in BiGG, VMH, KEGG or MetaCyc, so a group may be only a fragment of its pathway.

1. 5-Amino-2-oxopentanoate:2-oxoglutarate aminotransferase, EC 2.6.1.9
   2-Oxoglutarate + L-histidinol-phosphate <=> L-Glutamate + imidazole acetol-phosphate  (cytosol)
   Genes: SE0504
   Rhea 23747; KEGG R03243; MetaNetX MNXR95852

2. N-Formimino-L-glutamate formiminohydrolase, EC 3.5.3.8
   L-Glutamate + Formamide => H2O + N-Formimino-L-glutamate  (cytosol)
   Genes: SE1907
   Rhea 22495, 22493; KEGG R02285; MetaNetX MNXR138654

3. 1-(5-phospho-D-ribosyl)-ATP:diphosphate phospho-alpha-D-ribosyl-transferase, EC 2.4.2.17
   ATP + PRPP => PPi + H+ + Phosphoribosyl-ATP  (cytosol)
   Genes: SE0270
   Rhea 18476; KEGG R01071; MetaNetX MNXR96132, MNXR139023

4. Phosphoribosyl-ATP pyrophosphohydrolase, EC 3.6.1.31
   H2O + Phosphoribosyl-ATP => PPi + 2 H+ + Phosphoribosyl-AMP  (cytosol)
   Genes: SE0277
   Rhea 22831, 22829; KEGG R04035; MetaNetX MNXR103155, MNXR139237

5. 1-(5-phospho-D-ribosyl)-AMP 1,6-hydrolase, EC 3.5.4.19
   H2O + Phosphoribosyl-AMP <=> phosphoribosylformiminoaicar-phosphate  (cytosol)
   Genes: SE0277
   Rhea 20052, 20050; KEGG R04037; MetaNetX MNXR103154

6. N-(5'-Phospho-D-ribosylformimino)-5-amino-1- (5''-phospho-D-ribosyl)-4-imidazolecarboxamide ketol-isomerase, EC 5.3.1.16
   H+ + phosphoribosylformiminoaicar-phosphate <=> phosphoribulosylformimino-AICAR-phosphate  (cytosol)
   Genes: SE0275
   Rhea 15472, 15470; KEGG R04640; MetaNetX MNXR103169

7. Imidazole-glycerol-3-phosphate synthase, EC 4.1.3.-, 4.3.2.10, 2.4.2.-
   L-Glutamine + phosphoribulosylformimino-AICAR-phosphate => L-Glutamate + 2 H+ + D-erythro-imidazol-glycerol-phosphate + AICAR  (cytosol)
   Genes: SE0276
   Rhea 24795, 24796; KEGG R04558; MetaNetX MNXR100811

8. D-erythro-1-(Imidazol-4-yl)glycerol 3-phosphate hydro-lyase, EC 4.2.1.19
   D-erythro-imidazol-glycerol-phosphate => H2O + imidazole acetol-phosphate  (cytosol)
   Genes: SE0273
   Rhea 11041, 11043; KEGG R03457; MetaNetX MNXR100813

9. Imidazole acetaldehyde:NAD+ oxidoreductase, EC 1.2.1.3
   H2O + NAD + Imidazole acetaldehyde => NADH + 2 H+ + 4-Imidazoleacetate  (cytosol)
   Genes: SE1720 and SE1603
   Rhea 31060, 31062; KEGG R04065; MetaNetX MNXR95745

10. L-Histidinol-phosphate phosphohydrolase, EC 3.1.3.15
   H2O + L-histidinol-phosphate => Phosphate + L-Histidinol  (cytosol)
   Rhea 14468, 14466; KEGG R03013; MetaNetX MNXR100642

11. L-Histidinol:NAD+ oxidoreductase, EC 1.1.1.23
   NAD + L-Histidinol <=> NADH + H+ + L-Histidinal  (cytosol)
   Genes: SE0272
   Rhea 33800, 33802; KEGG R03012; MetaNetX MNXR107887

12. L-Histidinal:NAD+ oxidoreductase, EC 1.1.1.23
   H2O + NAD + L-Histidinal => NADH + 2 H+ + L-Histidine  (cytosol)
   Genes: SE0272
   Rhea 33804, 33806; KEGG R01163; MetaNetX MNXR106847

Subsystem: Histidine metabolism